# Cardiolipin Biosynthesis CL(16:0/20:5(5Z,8Z,11Z,14Z,17Z)/18:0/18:0) (SMP0207592)

Organism: Homo sapiens
Category: Metabolite Pathway / Metabolic

## Description
Cardiolipin (CL) is an important component of the inner mitochondrial membrane where it constitutes about 20% of the total lipid composition. It is essential for the optimal function of numerous enzymes that are involved in mitochondrial energy metabolism (Wikipedia). Cardiolipin biosynthesis occurs mainly in the mitochondria, but there also exists an alternative synthesis route for CDP-diacylglycerol that takes place in the endoplasmic reticulum. This second route may supplement this pathway. All membrane-localized enzymes are coloured dark green in the image. First, dihydroxyacetone phosphate (or glycerone phosphate) from glycolysis is used by the cytosolic enzyme glycerol-3-phosphate dehydrogenase [NAD(+)] to synthesize sn-glycerol 3-phosphate. Second, the mitochondrial outer membrane enzyme glycerol-3-phosphate acyltransferase esterifies an acyl-group to the sn-1 position of sn-glycerol 3-phosphate to form 1-acyl-sn-glycerol 3-phosphate (lysophosphatidic acid or LPA). Third, the enzyme 1-acyl-sn-glycerol-3-phosphate acyltransferase converts LPA into phosphatidic acid (PA or 1,2-diacyl-sn-glycerol 3-phosphate) by esterifying an acyl-group to the sn-2 position of the glycerol backbone. PA is then transferred to the inner mitochondrial membrane to continue cardiolipin synthesis. Fourth, magnesium-dependent phosphatidate cytidylyltransferase catalyzes the conversion of PA into CDP-diacylglycerol. Fifth, CDP-diacylglycerol--glycerol-3-phosphate 3-phosphatidyltransferase synthesizes phosphatidylglycerophosphate (PGP). Sixth, phosphatidylglycerophosphatase and protein-tyrosine phosphatase dephosphorylates PGP to form phosphatidylglycerol (PG). Last, cardiolipin synthase catalyzes the synthesis of cardiolipin by transferring a phosphatidyl group from a second CDP-diacylglycerol to PG. It requires a divalent metal cation cofactor.

## Reactions among these elements
1. Dihydroxyacetone phosphate + NADH => Glycerol 3-phosphate + NAD; catalyst: Glycerol-3-phosphate dehydrogenase [NAD(+)], cytoplasmic (GPD1)
2. CDP-DG(16:0/20:5(5Z,8Z,11Z,14Z,17Z)) + Glycerol 3-phosphate => PGP(16:0/20:5(5Z,8Z,11Z,14Z,17Z)) + Cytidine monophosphate; catalyst: CDP-diacylglycerol--glycerol-3-phosphate 3-phosphatidyltransferase, mitochondrial
3. LysoPA(16:0/0:0) + Eicosapentaenoyl-CoA => Coenzyme A + PA(16:0/20:5(5Z,8Z,11Z,14Z,17Z)); catalyst: 1-Acyl-sn-glycerol-3-phosphate acyltransferase epsilon

## Proteins
Glycerol-3-phosphate dehydrogenase [NAD(+)], cytoplasmic (GPD1, P21695); 1-Acyl-sn-glycerol-3-phosphate acyltransferase epsilon (AGPAT5, Q9NUQ2); Phosphatidate cytidylyltransferase 2 (CDS2, O95674); CDP-diacylglycerol--glycerol-3-phosphate 3-phosphatidyltransferase, mitochondrial (PGS1, Q32NB8); Phosphatidylglycerophosphatase and protein-tyrosine phosphatase 1 (PTPMT1, Q8WUK0); Cardiolipin synthase (CRLS1, Q9UJA2); Glycerol-3-phosphate acyltransferase

## Genes in the diagram
GPAM

## Metabolites
CDP-DG(16:0/20:5(5Z,8Z,11Z,14Z,17Z)); CDP-DG(18:0/18:0); Coenzyme A; Cytidine monophosphate; Cytidine triphosphate; Dihydroxyacetone phosphate; Eicosapentaenoyl-CoA; Glycerol 3-phosphate; Hydrogen Ion; LysoPA(16:0/0:0); NAD; NADH; PA(16:0/20:5(5Z,8Z,11Z,14Z,17Z)); PG(16:0/16:0); PGP(16:0/20:5(5Z,8Z,11Z,14Z,17Z)); Phosphate; Pyrophosphate; Water

## References
PMID 16678169, PMID 21173190, PMID 22409430, PMID 18238778, PMID 24549054, PMID 7772607, PMID 14702039, PMID 17974005